Phosphatidylethanolamine Biosynthesis PE(22:6(4Z,7Z,10Z,13Z,16Z,19Z)/22:2(13Z,16Z)) (SMP0131713, PW133381)

Organism: Mus musculus
Category: Metabolite Pathway / Metabolic
Propagated by homology from PW016703

Reactions among these elements
1. Ethanolamine + Adenosine triphosphate => O-Phosphoethanolamine + Adenosine diphosphate + Hydrogen Ion; enzyme: Choline/ethanolamine kinase (Chka)
2. Cytidine triphosphate + O-Phosphoethanolamine => Pyrophosphate + CDP-ethanolamine; enzyme: Ethanolamine-phosphate cytidylyltransferase (Pcyt2)
3. CDP-ethanolamine + DG(22:6(4Z,7Z,10Z,13Z,16Z,19Z)/22:2(13Z,16Z)/0:0) => Cytidine monophosphate + PE(22:6(4Z,7Z,10Z,13Z,16Z,19Z)/22:2(13Z,16Z)); enzyme: Choline/ethanolaminephosphotransferase
4. PC(22:6(4Z,7Z,10Z,13Z,16Z,19Z)/22:2(13Z,16Z)) + L-Serine => Choline + PS(22:6(4Z,7Z,10Z,13Z,16Z,19Z)/22:2(13Z,16Z)); enzyme: Phosphatidylserine synthase
5. PS(22:6(4Z,7Z,10Z,13Z,16Z,19Z)/22:2(13Z,16Z)) => PE(22:6(4Z,7Z,10Z,13Z,16Z,19Z)/22:2(13Z,16Z)) + Carbon dioxide; enzyme: Phosphatidylserine decarboxylase

Proteins
Ethanolamine-phosphate cytidylyltransferase (Pcyt2, Q922E4)

Metabolites
Adenosine diphosphate; Adenosine triphosphate; Carbon dioxide; CDP-ethanolamine; Choline; Cytidine monophosphate; Cytidine triphosphate; DG(22:6(4Z,7Z,10Z,13Z,16Z,19Z)/22:2(13Z,16Z)/0:0); Ethanolamine; Hydrogen Ion; L-Serine; O-Phosphoethanolamine; PC(22:6(4Z,7Z,10Z,13Z,16Z,19Z)/22:2(13Z,16Z)); PE(22:6(4Z,7Z,10Z,13Z,16Z,19Z)/22:2(13Z,16Z)); Phosphatidylcholine; PS(22:6(4Z,7Z,10Z,13Z,16Z,19Z)/22:2(13Z,16Z)); Pyrophosphate

Description
Phosphatidylethanolamines (PE) are a class of phospholipids that incorporate a phosphoric acid headgroup into a diacylglycerol backbone. They are the second most abundant phospholipid in eukaryotic cell membranes, and contrary to phosphatidylcholine, it is concentrated with phosphatidylserine in the cell membrane's inner leaflet. In Homo sapiens, there exist two phosphatidylethanolamine biosynthesis pathways. In the visualization, all enzymes that are dark green in colour are membrane-localized. The first pathway synthesizes phosphatidylethanolamine from ethanolamine via the Kennedy pathway. First, the cytosol-localized enzyme choline/ethanolamine kinase catalyzes the conversion of choline into phosphocholine. Second, choline-phosphate cytidylyltransferase, localized to the endoplasmic reticulum membrane, catalyzes the conversion of phosphocholine to CDP-choline. Last, choline/ethanolaminephosphotransferase catalyzes phosphatidylcholine biosynthesis from CDP-choline. It requires either magnesium or manganese ions as cofactors. Phosphatidylethanolamine is also synthesized from phosphatidylserine at the mitochondrial inner membrane by phosphatidylserine decarboxylase. Phosphatidylserine, itself, is synthesized using a base-exchange reaction with phosphatidylcholine. This reaction is catalyzed by phosphatidylserine synthase which is located in the endoplasmic reticulum membrane.

References
PMID 9714798, PMID 10706593, PMID 19468303, PMID 15489334, PMID 21183079, PMID 9516423